Thiamine metabolism in Helicobacter pylori NQ392
Subsystem of AGORA2 Helicobacter pylori NQ392, a genome-scale metabolic model of Helicobacter pylori NQ392, version 2.01. It holds 6 reactions and 10 genes.
Reactions are grouped by the subsystem they have in other AGORA2 strains.

1. hydroxyethylthiazole kinase (HETZK), EC 2.7.1.50
   4-Methyl-5-(2-hydroxyethyl)-thiazole + ATP -> 4-Methyl-5-(2-phosphoethyl)-thiazole + ADP + H+  (cytoplasm)
   Genes: WP_000910615.1 or HPNQ392_RS05250

2. thiamine-phosphate diphosphorylase (TMPPP), EC 2.5.1.3
   2-Methyl-4-amino-5-hydroxymethylpyrimidine diphosphate + 4-Methyl-5-(2-phosphoethyl)-thiazole + H+ -> Diphosphate + Thiamin monophosphate  (cytoplasm)
   Genes: HPNQ392_RS05260

3. hydroxymethylpyrimidine kinase (ATP) (HMPK1), EC 2.7.1.49
   4-Amino-5-hydroxymethyl-2-methylpyrimidine + ATP -> 4-Amino-2-methyl-5-phosphomethylpyrimidine + ADP + H+  (cytoplasm)
   Genes: HPNQ392_RS05255

4. phosphomethylpyrimidine kinase (PMPK), EC 2.7.4.7
   4-Amino-2-methyl-5-phosphomethylpyrimidine + ATP -> 2-Methyl-4-amino-5-hydroxymethylpyrimidine diphosphate + ADP  (cytoplasm)
   Genes: HPNQ392_RS05255

5. thiazole phosphate synthesis (THZPSN)
   ATP + L-cysteine + 1-deoxy-D-xylulose 5-phosphate + L-tyrosine -> 4-Hydroxy-benzyl alcohol + 4-Methyl-5-(2-phosphoethyl)-thiazole + L-alanine + AMP + CO2 + H2O + H+ + Diphosphate  (cytoplasm)
   Genes: unknown genes and HPNQ392_RS05420 and unknown gene and (HPNQ392_RS06420 or WP_001147591.1 or HPNQ392_RS00825 or HPNQ392_RS06415)

6. Thiamin Pyrophosphokinase (Ec 2.7.6.2) (TMDPK)
   ATP + Thiamin -> AMP + H+ + Thiamine diphosphate  (cytoplasm)
   Genes: HPNQ392_RS07545